Pathway: Glycolysis / Gluconeogenesis - Streptomyces sp. N50
KEGG pathway strk00010
Organism: Streptomyces sp. N50 (Prokaryotes > Bacteria > Actinomycetota > Streptomyces)
Derived from the reference map by orthology, which does not show that the pathway is active here.
Only part of this genome's gene assignments is listed here.
Class: Metabolism > Carbohydrate metabolism

Glycolysis is the process of converting glucose into pyruvate and generating small amounts of ATP (energy) and NADH (reducing power). It is a central pathway that produces important precursor metabolites: six-carbon compounds of glucose-6P and fructose-6P and three-carbon compounds of glycerone-P, glyceraldehyde-3P, glycerate-3P, phosphoenolpyruvate, and pyruvate. Acetyl-CoA, another important precursor metabolite, is produced by oxidative decarboxylation of pyruvate. When the enzyme genes of this pathway are examined in completely sequenced genomes, the reaction steps of three-carbon compounds from glycerone-P to pyruvate form a conserved core module, which is found in almost all organisms and which sometimes contains operon structures in bacterial genomes. Gluconeogenesis is a synthesis pathway of glucose from noncarbohydrate precursors. It is essentially a reversal of glycolysis with minor variations of alternative paths.

Pyruvate oxidation, pyruvate => acetyl-CoA (module M00307, complete in this genome):
1) Pyruvate + Thiamin diphosphate => 2-(alpha-Hydroxyethyl)thiamine diphosphate. Pyruvate + Thiamin diphosphate <=> 2-(alpha-Hydroxyethyl)thiamine diphosphate + CO2 (R00014, EC 1.2.4.1). Catalysed by pyruvate dehydrogenase E1 component: aceE (R2B38_09680), aceE (R2B38_11140).
2) 2-(alpha-Hydroxyethyl)thiamine diphosphate + Enzyme N6-(lipoyl)lysine <=> [Dihydrolipoyllysine-residue acetyltransferase] S-acetyldihydrolipoyllysine + Thiamin diphosphate (R03270, EC 1.2.4.1). Catalysed by pyruvate dehydrogenase E1 component: aceE.
3) [Dihydrolipoyllysine-residue acetyltransferase] S-acetyldihydrolipoyllysine <=> Acetyl-CoA + Enzyme N6-(dihydrolipoyl)lysine. Acetyl-CoA + Enzyme N6-(dihydrolipoyl)lysine <=> CoA + [Dihydrolipoyllysine-residue acetyltransferase] S-acetyldihydrolipoyllysine (R02569, EC 2.3.1.12). Catalysed by pyruvate dehydrogenase E2 component (dihydrolipoyllysine-residue acetyltransferase): sucB (R2B38_09670).
Alternative to steps 1-3: Pyruvate => Acetyl-CoA. Pyruvate + CoA + NAD+ <=> Acetyl-CoA + CO2 + NADH + H+ (R00209, EC 1.2.1.104). Catalysed by pyruvate dehydrogenase E1 component: aceE; dihydrolipoyl dehydrogenase: lpdA (R2B38_09665), lpdA (R2B38_30710), lpdA (R2B38_45605); pyruvate dehydrogenase E2 component (dihydrolipoyllysine-residue acetyltransferase): sucB.
4) Enzyme N6-(dihydrolipoyl)lysine <=> Enzyme N6-(lipoyl)lysine. Enzyme N6-(dihydrolipoyl)lysine + NAD+ <=> Enzyme N6-(lipoyl)lysine + NADH + H+ (R07618, EC 1.8.1.4). Catalysed by dihydrolipoyl dehydrogenase: lpdA.

Further reactions:
alpha-D-Glucose => alpha-D-Glucose 6-phosphate. ATP + alpha-D-Glucose <=> ADP + alpha-D-Glucose 6-phosphate (R01786, EC 2.7.1.2). Catalysed by glucokinase: R2B38_17560.
alpha-D-Glucose 6-phosphate <=> D-Fructose 6-phosphate (R13199, EC 5.3.1.9). Catalysed by glucose-6-phosphate isomerase: pgi (R2B38_08135), pgi (R2B38_35925).
Glycerone phosphate <=> D-Glyceraldehyde 3-phosphate. D-Glyceraldehyde 3-phosphate <=> Glycerone phosphate (R01015, EC 5.3.1.1). Catalysed by triosephosphate isomerase (TIM): tpiA (R2B38_08155).
Phosphoenolpyruvate => Pyruvate. ATP + Pyruvate <=> ADP + Phosphoenolpyruvate (R00200, EC 2.7.1.40). Catalysed by pyruvate kinase: pyk (R2B38_08685), pyk (R2B38_29135).
D-Fructose 1,6-bisphosphate => D-Fructose 6-phosphate. D-Fructose 1,6-bisphosphate + H2O <=> D-Fructose 6-phosphate + Orthophosphate (R00762, EC 3.1.3.11). Catalysed by fructose-1,6-bisphosphatase II: glpX (R2B38_27070).
beta-D-Glucose => beta-D-Glucose 6-phosphate. ATP + beta-D-Glucose <=> ADP + beta-D-Glucose 6-phosphate (R01600, EC 2.7.1.2). Catalysed by glucokinase: R2B38_17560.
alpha-D-Glucose 6-phosphate <=> beta-D-Glucose 6-phosphate (R02739, EC 5.3.1.9). Catalysed by glucose-6-phosphate isomerase: pgi.
alpha-D-Glucose 6-phosphate <=> beta-D-Fructose 6-phosphate (R02740, EC 5.3.1.9). Catalysed by glucose-6-phosphate isomerase: pgi.
Pyruvate <=> Phosphoenolpyruvate. ATP + Pyruvate + Orthophosphate <=> AMP + Phosphoenolpyruvate + Diphosphate (R00206, EC 2.7.9.1). Catalysed by pyruvate, orthophosphate dikinase: ppdK (R2B38_11855).
Acetate => Acetyl-CoA. ATP + Acetate + CoA <=> AMP + Diphosphate + Acetyl-CoA (R00235, EC 6.2.1.1). Catalysed by acetyl-CoA synthetase: acs (R2B38_22250).
Acetaldehyde <=> Acetate. Acetaldehyde + NAD+ + H2O <=> Acetate + NADH + H+ (R00710, EC 1.2.1.3). Catalysed by aldehyde dehydrogenase (NAD+): R2B38_37315.
Ethanol <=> Acetaldehyde. Ethanol + NAD+ <=> Acetaldehyde + NADH + H+ (R00754, EC 1.1.1.1). Catalysed by S-(hydroxymethyl)glutathione dehydrogenase / alcohol dehydrogenase: R2B38_06590, R2B38_10655.
D-Glucose 1-phosphate <=> alpha-D-Glucose 6-phosphate (R00959, EC 5.4.2.2). Catalysed by phosphoglucomutase: pgm (R2B38_41130).

Modules complete in this genome:
Gluconeogenesis, oxaloacetate => fructose-6P (M00003)
Glycolysis (Embden-Meyerhof pathway), glucose => pyruvate (M00001)
Pyruvate oxidation, pyruvate => acetyl-CoA (M00307)
